One subsystem of Aminobacterium_colombiense_DSM_12261_SEED_model (Waschina/gapseqEval), a genome-scale metabolic model of Aminobacterium colombiense DSM 12261: 5 reactions and 5 genes.
The model file names no subsystems; reactions are grouped by the subsystem or pathway that their identifiers have in BiGG, VMH, KEGG or MetaCyc, so a group may be only a fragment of its pathway.

1. dTTP:alpha-D-glucose-1-phosphate thymidylyltransferase, EC 2.7.7.24
   Glucose-1-phosphate + TTP ⇌ PPi + dTDPglucose  (cytosol_0)
   Genes: fig|572547.3.peg.1797

2. dTDPglucose 4,6-hydro-lyase, EC 4.2.1.46
   dTDPglucose → H2O + dTDP-4-oxo-6-deoxy-D-glucose  (cytosol_0)
   Genes: fig|572547.3.peg.1794

3. 1D myo Inositol 3 phosphate phosphohydrolase, EC 3.1.3.25
   H2O + Inositol 3-phosphate → Phosphate + L-Inositol  (cytosol_0)
   Genes: fig|572547.3.peg.37

4. ATP:D-glucose 6-phosphotransferase, EC 2.7.1.1, 2.7.1.2
   ATP + D-Glucose ⇌ ADP + H+ + D-glucose-6-phosphate  (cytosol_0)
   Genes: fig|572547.3.peg.359

5. dTDP-6-deoxy-L-mannose:NADP+ 4-oxidoreductase, EC 1.1.1.133
   NADP + dTDP-rhamnose ⇌ NADPH + H+ + dTDP-4-oxo-L-rhamnose  (cytosol_0)
   Genes: fig|572547.3.peg.1854 or fig|572547.3.peg.1854

Genes: fig|572547.3.peg.1794, fig|572547.3.peg.1797, fig|572547.3.peg.37, fig|572547.3.peg.359, fig|572547.3.peg.1854

Subsystem: Streptomycin biosynthesis